Glycerolipid Metabolism in an organism or community that the file does not name
Subsystem of SA_300T_an (abzuniga22/gem3), a genome-scale metabolic model of an organism or community that the file does not name. It holds 5 reactions and 4 genes.
The model file names no subsystems; reactions are grouped by the subsystem or pathway that their identifiers have in BiGG, VMH, KEGG or MetaCyc, so a group may be only a fragment of its pathway.

- H2O + sn-Glycero-3-phosphocholine → H+ + Glycerol 3-phosphate + Choline in the cytosol. Glycerophosphodiester phosphodiesterase (Glycerophosphocholine) (EC 3.1.4.2, 3.1.4.46), encoded by USA300HOU_0029 or USA300HOU_0918 or USA300HOU_1709 or USA300HOU_0236.
- H2O + sn-Glycero-3-phosphoethanolamine → H+ + Glycerol 3-phosphate + Ethanolamine in the cytosol. Glycerophosphodiester phosphodiesterase (Glycerophosphoethanolamine) (EC 3.1.4.2, 3.1.4.46), encoded by USA300HOU_0029 or USA300HOU_0918 or USA300HOU_1709 or USA300HOU_0236.
- H2O + Glycerophosphoserine → H+ + Glycerol 3-phosphate + L-Serine in the cytosol. Glycerophosphodiester phosphodiesterase (Glycerophosphoserine) (EC 3.1.4.46), encoded by USA300HOU_0029 or USA300HOU_0918 or USA300HOU_1709 or USA300HOU_0236.
- H2O + Glycerophosphoglycerol → H+ + Glycerol + Glycerol 3-phosphate in the cytosol. Glycerophosphodiester phosphodiesterase (Glycerophosphoglycerol) (EC 3.1.4.46), encoded by USA300HOU_0029 or USA300HOU_0918 or USA300HOU_1709 or USA300HOU_0236.
- H2O + sn-Glycero-3-phospho-1-inositol → H+ + Glycerol 3-phosphate + myo-Inositol in the cytosol. Glycerophosphodiester phosphodiesterase (Glycerophosphoinositol) (EC 3.1.4.44), encoded by USA300HOU_0029 or USA300HOU_0918 or USA300HOU_1709 or USA300HOU_0236.

Genes: USA300HOU_0029, USA300HOU_0918, USA300HOU_1709, USA300HOU_0236